One subsystem of bin8.mdl (vicru93/Community-scale-metabolic-modelling-in-AD), a genome-scale metabolic model of an organism or community that the file does not name: 4 reactions and 12 genes.
The model file names no subsystems; reactions are grouped by the subsystem or pathway that their identifiers have in BiGG, VMH, KEGG or MetaCyc, so a group may be only a fragment of its pathway.

reaction | equation | compartment | EC | gene rule | PMID
myo-Inositol:NAD+ 2-oxidoreductase | NAD + L-Inositol ⇌ NADH + H+ + 2-Inosose | cytosol | 1.1.1.18 | bin8_SPAdes_re-assembly_contigs.fa_assembly.RAST.CDS.167 and bin8_SPAdes_re-assembly_contigs.fa_assembly.RAST.CDS.167_mRNA | -
dTTP:alpha-D-glucose-1-phosphate thymidylyltransferase | Glucose-1-phosphate + TTP → PPi + dTDPglucose | cytosol | 2.7.7.24 | bin8_SPAdes_re-assembly_contigs.fa_assembly.RAST.CDS.191_mRNA and bin8_SPAdes_re-assembly_contigs.fa_assembly.RAST.CDS.191 and bin8_SPAdes_re-assembly_contigs.fa_assembly.RAST.CDS.980 and bin8_SPAdes_re-assembly_contigs.fa_assembly.RAST.CDS.980_mRNA | -
dTDPglucose 4,6-hydro-lyase | dTDPglucose → H2O + dTDP-4-oxo-6-deoxy-D-glucose | cytosol | 4.2.1.46 | bin8_SPAdes_re-assembly_contigs.fa_assembly.RAST.CDS.981 and bin8_SPAdes_re-assembly_contigs.fa_assembly.RAST.CDS.981_mRNA | -
dTDP-6-deoxy-L-mannose:NADP+ 4-oxidoreductase | NADP + dTDP-rhamnose ⇌ NADPH + H+ + dTDP-4-oxo-L-rhamnose | cytosol | 1.1.1.133 | bin8_SPAdes_re-assembly_contigs.fa_assembly.RAST.CDS.979_mRNA and bin8_SPAdes_re-assembly_contigs.fa_assembly.RAST.CDS.1879 and bin8_SPAdes_re-assembly_contigs.fa_assembly.RAST.CDS.1879_mRNA and bin8_SPAdes_re-assembly_contigs.fa_assembly.RAST.CDS.979 | -

Subsystem: Streptomycin biosynthesis